seed:Stringent Response, (p)ppGpp metabolism/GTP to ppGpp in Escherichia coli K-12
Subsystem of Escherichia coli str. K-12 substr. MG1655 (brsynth/rpExtractSink), a genome-scale metabolic model of Escherichia coli K-12. It holds 3 reactions and 3 genes.
The model file names no subsystems; reactions are grouped by the subsystem or pathway that their identifiers have in BiGG, VMH, KEGG or MetaCyc, so a group may be only a fragment of its pathway.

- ATP + GTP => AMP + guanosine 3'-diphosphate 5'-triphosphate in the cytoplasm. R226BBBB1 (EC 2.7.6.5), encoded by RELA_ECOLI.
- guanosine 3'-diphosphate 5'-triphosphate + H2O => H(+) + guanosine 3',5'-bis(diphosphate) + phosphate in the cytoplasm. R4E465480 (EC 3.6.1.11, 3.6.1.40), encoded by GPPA_ECOLI.
- guanosine 3',5'-bis(diphosphate) + H2O => H(+) + diphosphate + GDP in the cytoplasm. R30D13037 (EC 3.1.7.2), encoded by SPOT_ECOLI.